Inositol phosphate metabolism in Anaerostipes caccae
Subsystem of 105841.48 (emmamglass/ProbioticsAndWomensHealth), a genome-scale metabolic model of Anaerostipes caccae. It holds 8 reactions and 20 genes.
The model file names no subsystems; reactions are grouped by the subsystem or pathway that their identifiers have in BiGG, VMH, KEGG or MetaCyc, so a group may be only a fragment of its pathway.
Gene identifiers with a prefix, such as acac:EYQ97_12205, appear to be sequence matches in KEGG and can belong to other species.

reaction | equation | compartment | EC | gene rule | PMID
rxn16798_c: D-Chiro-Inositol:Nad+ Oxidoreductase | (+)-chiro-inositol + NAD <-> (2R,3R,4S,5S,6R)-2,3,4,5,6-pentahydroxycyclohexanone + NADH + H+ | cytosol | 1.1.1.18, 1.1.1.369 | acac:EYQ97_12205 or acac:EYQ97_15045 or acac:EYQ97_04335 or acac:EYQ97_15160 or acac:EYQ97_11960 or bpro:PMF13cell1_02371 or arf:AR1Y2_1093 | -
rxn16799_c: 2,4,6/3,5-pentahydroxycyclohexanone 2-isomerase | (2R,3R,4S,5S,6R)-2,3,4,5,6-pentahydroxycyclohexanone <-> 2-Inosose | cytosol | 5.3.99.-, 5.3.99.11 | acac:EYQ97_11955 | -
rxn02007_c: 2,4,6/3,5-Pentahydroxycyclohexanone hydro-lyase | 2-Inosose -> DKDI + H2O | cytosol | 4.2.1.44 | pfq:QQ39_01140 or acac:EYQ97_11945 or acac:EYQ97_15030 or arf:AR1Y2_3517 | -
rxn16801_c: scyllo-inositol:NADP+ oxidoreductase | scyllo-Inositol + NADP <-> NADPH + H+ + 2-Inosose | cytosol | 1.1.1.-, 1.1.1.371 | acac:EYQ97_09180 or acac:EYQ97_04485 or sld:T261_5247 | -
rxn16800_c: Scyllo-Inositol:Nad+ Oxidoreductase | scyllo-Inositol + NAD <-> NADH + H+ + 2-Inosose | cytosol | 1.1.1.-, 1.1.1.370 | xyl:ET495_07535 | -
rxn12146_c: 5-Deoxy-Glucuranate Isomerase | 5-Deoxy glucuronic acid <-> DKH | cytosol | 5.3.1.- | arf:AR1Y2_1106 or fro:AALO17_03940 | -
rxn12147_c: 3D-(3,5/4)-Trihydroxycyclohexane-1,2-Dione Acylhydrolase (Decyclizing) | H+ + 5-Deoxy glucuronic acid -> H2O + DKDI | cytosol | 3.7.1.-, 3.7.1.22 | arf:AR1Y2_1105 | -
rxn03023_c: ATP:5-dehydro-2-deoxy-D-gluconate 6-phosphotransferase | 5-Dehydro-2-deoxy-D-gluconate + ATP <-> DKHP + ADP + H+ | cytosol | 2.7.1.92 | acac:EYQ97_11720 | -

Genes: acac:EYQ97_12205, acac:EYQ97_15045, acac:EYQ97_04335, acac:EYQ97_15160, acac:EYQ97_11960, bpro:PMF13cell1_02371, arf:AR1Y2_1093, arf:AR1Y2_1106, fro:AALO17_03940, pfq:QQ39_01140, acac:EYQ97_11945, acac:EYQ97_15030, arf:AR1Y2_3517, acac:EYQ97_09180, acac:EYQ97_04485, sld:T261_5247, xyl:ET495_07535, arf:AR1Y2_1105, acac:EYQ97_11955, acac:EYQ97_11720